One subsystem of BbovisT2Bo (maureencarey/paradigm), a genome-scale metabolic model of an organism or community that the file does not name: 3 reactions and 3 genes.
The model file names no subsystems; reactions are grouped by the subsystem or pathway that their identifiers have in BiGG, VMH, KEGG or MetaCyc, so a group may be only a fragment of its pathway.

- Oxidized flavoprotein (cytochrome P-450) + H+ + NADPH -> Reduced flavoprotein (cytochrome P-450) + NADP+ in the cytosol. Cytochrome P-450 reductase, cytosol (EC 1.6.2.4), encoded by BBOV_I002330-t26_1-p1.
- 6-Thioinosine-5'-monophosphate + H2O + NAD+ -> 6-Thioxanthine 5'-monophosphate + H+ + NADH in the cytosol. 6-thioinosine 5'-monophosphate:NAD oxidoreductase (EC 1.1.1.205), encoded by BBOV_IV006900-t26_1-p1.
- 6-Thioxanthine 5'-monophosphate + ATP + L-Glutamine + H2O -> 6-Thioguanosine monophosphate + AMP + L-Glutamate + 2 H+ + Diphosphate in the cytosol. 6-thioxanthine 5'-monophosphate:L-glutamine amido-ligase (EC 6.3.5.2), encoded by BBOV_IV009110-t26_1-p1.

Subsystem: Drug metabolism - other enzymes